Clostridium_difficile_R20291_SEED_model (csbl/Jenior_CdifficileGENRE_2021): Aminobenzoate degradation
Organism: Clostridioides difficile R20291
3 reactions and 2 genes.
The model file names no subsystems; reactions are grouped by the subsystem or pathway that their identifiers have in BiGG, VMH, KEGG or MetaCyc, so a group may be only a fragment of its pathway.

- H2O + Dihydrophloroglucinol <-> H+ + 3-Hydroxy-5-oxohexanoate in the cytosol_0. rxn07622 (EC 3.7.1.-), encoded by 645463.3.peg.3444.
- H2O + DNTP <-> H+ + PNP + DETP in the cytosol_0. rxn03721 (EC 3.1.8.1), encoded by 645463.3.peg.2903.
- H2O + Paraoxon <-> H+ + PNP + Diethylphosphoric acid in the cytosol_0. rxn03837 (EC 3.1.8.1), encoded by 645463.3.peg.2903.